A KEGG organism pathway
Organism: Penaeus monodon (black tiger shrimp) (Eukaryotes > Animals > other Arthropods > Crustaceans) (part 2 of 9)
Projected from a reference pathway through KEGG orthologs, so not all of it need apply to this organism.

## Reaction sequence 11
4) (6Z,9Z,12Z,15Z,18Z,21Z)-3-Oxotetracosahexaenoyl-CoA => (4Z,7Z,10Z,13Z,16Z,19Z)-Docosahexaenoyl-CoA. (4Z,7Z,10Z,13Z,16Z,19Z)-Docosahexaenoyl-CoA + Acetyl-CoA <=> CoA + (6Z,9Z,12Z,15Z,18Z,21Z)-3-Oxotetracosahexaenoyl-CoA (R07937, EC 2.3.1.176). Catalysed by sterol carrier protein 2: ScpX (119572972).
5) New starting compound: (6Z,9Z,12Z,15Z,18Z)-Tetracosapentaenoyl-CoA => (2E,6Z,9Z,12Z,15Z,18Z)-Tetracosahexaenoyl-CoA. (6Z,9Z,12Z,15Z,18Z)-Tetracosapentaenoyl-CoA + Oxygen <=> (2E,6Z,9Z,12Z,15Z,18Z)-Tetracosahexaenoyl-CoA + Hydrogen peroxide (R07950, EC 1.3.3.6). Catalysed by acyl-CoA oxidase: 119578974, 119579064, 119586420, ACOX1.
6) (2E,6Z,9Z,12Z,15Z,18Z)-Tetracosahexaenoyl-CoA => (3R,6Z,9Z,12Z,15Z,18Z)-3-Hydroxytetracosapentaenoyl-CoA. (3R,6Z,9Z,12Z,15Z,18Z)-3-Hydroxytetracosapentaenoyl-CoA <=> (2E,6Z,9Z,12Z,15Z,18Z)-Tetracosahexaenoyl-CoA + H2O (R07951, EC 4.2.1.119). Catalysed by (3R)-3-hydroxyacyl-CoA dehydrogenase / 3a,7a,12a-trihydroxy-5b-cholest-24-enoyl-CoA hydratase / enoyl-CoA hydratase 2: Mfe2.
7) (3R,6Z,9Z,12Z,15Z,18Z)-3-Hydroxytetracosapentaenoyl-CoA => (6Z,9Z,12Z,15Z,18Z)-3-Oxotetracosapentaenoyl-CoA. (3R,6Z,9Z,12Z,15Z,18Z)-3-Hydroxytetracosapentaenoyl-CoA + NAD+ <=> (6Z,9Z,12Z,15Z,18Z)-3-Oxotetracosapentaenoyl-CoA + NADH + H+ (R07952, EC 1.1.1.-). Catalysed by (3R)-3-hydroxyacyl-CoA dehydrogenase / 3a,7a,12a-trihydroxy-5b-cholest-24-enoyl-CoA hydratase / enoyl-CoA hydratase 2: Mfe2.
8) (6Z,9Z,12Z,15Z,18Z)-3-Oxotetracosapentaenoyl-CoA => (4Z,7Z,10Z,13Z,16Z)-Docosapentaenoyl-CoA. (4Z,7Z,10Z,13Z,16Z)-Docosapentaenoyl-CoA + Acetyl-CoA <=> CoA + (6Z,9Z,12Z,15Z,18Z)-3-Oxotetracosapentaenoyl-CoA (R07953, EC 2.3.1.176). Catalysed by sterol carrier protein 2: ScpX.

## Reaction sequence 12
1) Glycine <=> 5-Aminolevulinate. Succinyl-CoA + Glycine <=> 5-Aminolevulinate + CoA + CO2 (R00830, EC 2.3.1.37). Catalysed by 5-aminolevulinate synthase: Alas (119578504).
2) 5-Aminolevulinate <=> Porphobilinogen. 2 5-Aminolevulinate <=> Porphobilinogen + 2 H2O (R00036, EC 4.2.1.24). Catalysed by porphobilinogen synthase: 119596094.
3) Porphobilinogen <=> Hydroxymethylbilane. 4 Porphobilinogen + H2O <=> Hydroxymethylbilane + 4 Ammonia (R00084, EC 2.5.1.61). Catalysed by hydroxymethylbilane synthase: l(3)02640 (119599018).
4) Hydroxymethylbilane <=> Uroporphyrinogen III. Hydroxymethylbilane <=> Uroporphyrinogen III + H2O (R03165, EC 4.2.1.75). Catalysed by uroporphyrinogen-III synthase: 119585099.
5) Uroporphyrinogen III <=> Coproporphyrinogen III. Uroporphyrinogen III <=> Coproporphyrinogen III + 4 CO2 (R03197, EC 4.1.1.37). Catalysed by uroporphyrinogen decarboxylase: Urod (119577230).
6) Coproporphyrinogen III <=> Protoporphyrinogen IX. Coproporphyrinogen III + Oxygen <=> Protoporphyrinogen IX + 2 CO2 + 2 H2O (R03220, EC 1.3.3.3). Catalysed by coproporphyrinogen III oxidase: Coprox (119580380).
7) Protoporphyrinogen IX <=> Protoporphyrin. Protoporphyrinogen IX + 3 Oxygen <=> Protoporphyrin + 3 Hydrogen peroxide (R03222, EC 1.3.3.4). Catalysed by protoporphyrinogen/coproporphyrinogen III oxidase: Ppox (119575266).
8) Protoporphyrin <=> Heme. Protoporphyrin + Fe2+ <=> Heme + 2 H+ (R00310, EC 4.98.1.1). Catalysed by protoporphyrin/coproporphyrin ferrochelatase: FeCH (119598963).

## Reaction sequence 13
1) L-Tryptophan <=> L-Formylkynurenine. L-Tryptophan + Oxygen <=> L-Formylkynurenine (R00678, EC 1.13.11.11). Catalysed by tryptophan 2,3-dioxygenase: vermilion (119568843).
2) L-Formylkynurenine <=> L-Kynurenine. L-Formylkynurenine + H2O <=> Formate + L-Kynurenine (R01959, EC 3.5.1.9). Catalysed by arylformamidase: 119588476, 119588478.
3) L-Kynurenine <=> 3-Hydroxy-L-kynurenine. L-Kynurenine + Oxygen + NADPH + H+ <=> 3-Hydroxy-L-kynurenine + NADP+ + H2O (R01960, EC 1.14.13.9). Catalysed by kynurenine 3-monooxygenase: cn (119590172).
4) 3-Hydroxy-L-kynurenine <=> 3-Hydroxyanthranilate. 3-Hydroxy-L-kynurenine + H2O <=> 3-Hydroxyanthranilate + L-Alanine (R02668, EC 3.7.1.3). Catalysed by kynureninase: 119575144, 119593621.
5) 3-Hydroxyanthranilate <=> 2-Amino-3-carboxymuconate semialdehyde. 3-Hydroxyanthranilate + Oxygen <=> 2-Amino-3-carboxymuconate semialdehyde (R02665, EC 1.13.11.6). Catalysed by 3-hydroxyanthranilate 3,4-dioxygenase: 119573434.
6) 2-Amino-3-carboxymuconate semialdehyde <=> 2-Aminomuconate semialdehyde. 2-Amino-3-carboxymuconate semialdehyde <=> 2-Aminomuconate semialdehyde + CO2 (R04323, EC 4.1.1.45). Catalysed by aminocarboxymuconate-semialdehyde decarboxylase: 119593390.
7) 2-Aminomuconate semialdehyde <=> 2-Aminomuconate. 2-Aminomuconate semialdehyde + NAD+ + H2O <=> 2-Aminomuconate + H+ + NADH (R03889, EC 1.2.1.32). Catalysed by aminomuconate-semialdehyde dehydrogenase: 119585040.

## Reaction sequence 14
1) Acetyl-CoA <=> Acetoacetyl-CoA. Reaction R00238 (Acat2, 119579933, yip2, 119576310), as in step 28 of reaction sequence 2.
2) Acetoacetyl-CoA + Acetyl-CoA <=> (S)-3-Hydroxy-3-methylglutaryl-CoA. (S)-3-Hydroxy-3-methylglutaryl-CoA + CoA <=> Acetyl-CoA + H2O + Acetoacetyl-CoA (R01978, EC 2.3.3.10). Catalysed by hydroxymethylglutaryl-CoA synthase: 119579316.
3) (S)-3-Hydroxy-3-methylglutaryl-CoA <=> (R)-Mevalonate. (R)-Mevalonate + CoA + 2 NADP+ <=> (S)-3-Hydroxy-3-methylglutaryl-CoA + 2 NADPH + 2 H+ (R02082, EC 1.1.1.34). Catalysed by hydroxymethylglutaryl-CoA reductase (NADPH): 119569787, Hmgcr (119591446).
4) (R)-Mevalonate <=> (R)-5-Phosphomevalonate. ATP + (R)-Mevalonate <=> ADP + (R)-5-Phosphomevalonate (R02245, EC 2.7.1.36). Catalysed by mevalonate kinase: 119579018.
5) (R)-5-Phosphomevalonate <=> (R)-5-Diphosphomevalonate. ATP + (R)-5-Phosphomevalonate <=> ADP + (R)-5-Diphosphomevalonate (R03245, EC 2.7.4.2). Catalysed by phosphomevalonate kinase: 119585289.
6) (R)-5-Diphosphomevalonate <=> Isopentenyl diphosphate. ATP + (R)-5-Diphosphomevalonate <=> ADP + Orthophosphate + Isopentenyl diphosphate + CO2 (R01121, EC 4.1.1.33). Catalysed by diphosphomevalonate decarboxylase: Mvd (119584326).
7) Isopentenyl diphosphate <=> Dimethylallyl diphosphate (R01123, EC 5.3.3.2). Catalysed by isopentenyl-diphosphate Delta-isomerase: Idi (119588538).

## Reaction sequence 15
1) Xanthine <=> Urate. Reaction R02103 (119576434, 119576435, 119584798, 119589554, 119590044, 119590688, 119590831, ry, 119593062), as in step 7 of reaction sequence 7. Alternatively: Reaction R02107 (119576434, 119576435, 119584798, 119589554, 119590044, 119590688, 119590831, ry, 119593062), as in step 7 of reaction sequence 7.
2) Urate <=> 5-Hydroxyisourate. Urate + Oxygen + H2O <=> 5-Hydroxyisourate + Hydrogen peroxide (R02106, EC 1.7.3.3). Catalysed by urate oxidase: 119590595, 119590596.
3) 5-Hydroxyisourate <=> 5-Hydroxy-2-oxo-4-ureido-2,5-dihydro-1H-imidazole-5-carboxylate. 5-Hydroxyisourate + H2O <=> 5-Hydroxy-2-oxo-4-ureido-2,5-dihydro-1H-imidazole-5-carboxylate (R06601, EC 3.5.2.17). Catalysed by 5-hydroxyisourate hydrolase: 119576696.
4) 5-Hydroxy-2-oxo-4-ureido-2,5-dihydro-1H-imidazole-5-carboxylate <=> (S)-Allantoin. 5-Hydroxy-2-oxo-4-ureido-2,5-dihydro-1H-imidazole-5-carboxylate <=> (S)-Allantoin + CO2 (R06604, EC 4.1.1.97). Catalysed by 2-oxo-4-hydroxy-4-carboxy-5-ureidoimidazoline decarboxylase: 119578168.
5) (S)-Allantoin <=> Allantoate. (S)-Allantoin + H2O <=> Allantoate (R02425, EC 3.5.2.5). Catalysed by allantoinase: 119581762, 119581764.
6) Allantoate <=> Urea. Allantoate + H2O <=> (S)-Ureidoglycolate + Urea (R02422, EC 3.5.3.4). Catalysed by allantoicase: 119597349.

## Reaction sequence 16
1) Uracil <=> 5,6-Dihydrouracil. 5,6-Dihydrouracil + NADP+ <=> Uracil + NADPH + H+ (R00978, EC 1.3.1.2). Catalysed by dihydropyrimidine dehydrogenase (NADP+): su(r) (119596106).
2) 5,6-Dihydrouracil <=> 3-Ureidopropionate. 5,6-Dihydrouracil + H2O <=> 3-Ureidopropionate (R02269, EC 3.5.2.2). Catalysed by dihydropyrimidinase: CRMP (119590821).
3) 3-Ureidopropionate <=> beta-Alanine. 3-Ureidopropionate + H2O <=> beta-Alanine + CO2 + Ammonia (R00905, EC 3.5.1.6). Catalysed by beta-ureidopropionase: 119591129, 119591457.
4) New starting compound: Thymine <=> (R)-5,6-Dihydrothymine. (R)-5,6-Dihydrothymine + NADP+ <=> Thymine + NADPH + H+ (R01415, EC 1.3.1.2). Catalysed by dihydropyrimidine dehydrogenase (NADP+): su(r).
5) (R)-5,6-Dihydrothymine <=> (R)-3-Ureidoisobutyrate. (R)-5,6-Dihydrothymine + H2O <=> (R)-3-Ureidoisobutyrate (R03055, EC 3.5.2.2). Catalysed by dihydropyrimidinase: CRMP.
6) (R)-3-Ureidoisobutyrate <=> (R)-3-Amino-2-methylpropanoate. (R)-3-Ureidoisobutyrate + H2O <=> (R)-3-Amino-2-methylpropanoate + CO2 + Ammonia (R04666, EC 3.5.1.6). Catalysed by beta-ureidopropionase: 119591129, 119591457.

## Reaction sequence 17
1) GTP <=> Formamidopyrimidine nucleoside triphosphate. GTP + H2O <=> Formamidopyrimidine nucleoside triphosphate (R00428, EC 3.5.4.16). Catalysed by GTP cyclohydrolase IA: 119593266, 119593497.
2) Formamidopyrimidine nucleoside triphosphate <=> 2,5-Diaminopyrimidine nucleoside triphosphate. Formamidopyrimidine nucleoside triphosphate + H2O <=> 2,5-Diaminopyrimidine nucleoside triphosphate + Formate (R05046, EC 3.5.4.16). Catalysed by GTP cyclohydrolase IA: 119593266, 119593497.
3) 2,5-Diaminopyrimidine nucleoside triphosphate <=> 2,5-Diamino-6-(5'-triphosphoryl-3',4'-trihydroxy-2'-oxopentyl)-amino-4-oxopyrimidine (R05048, EC 3.5.4.16). Catalysed by GTP cyclohydrolase IA: 119593266, 119593497.
4) 2,5-Diamino-6-(5'-triphosphoryl-3',4'-trihydroxy-2'-oxopentyl)-amino-4-oxopyrimidine <=> 7,8-Dihydroneopterin 3'-triphosphate. 7,8-Dihydroneopterin 3'-triphosphate + H2O <=> 2,5-Diamino-6-(5'-triphosphoryl-3',4'-trihydroxy-2'-oxopentyl)-amino-4-oxopyrimidine (R04639, EC 3.5.4.16). Catalysed by GTP cyclohydrolase IA: 119593266, 119593497.
5) 7,8-Dihydroneopterin 3'-triphosphate <=> 6-Pyruvoyltetrahydropterin. 7,8-Dihydroneopterin 3'-triphosphate <=> 6-Pyruvoyltetrahydropterin + Triphosphate (R04286, EC 4.2.3.12). Catalysed by 6-pyruvoyltetrahydropterin/6-carboxytetrahydropterin synthase: purple (119584511).
6) 6-Pyruvoyltetrahydropterin <=> Tetrahydrobiopterin. Tetrahydrobiopterin + 2 NADP+ <=> 6-Pyruvoyltetrahydropterin + 2 NADPH + 2 H+ (R08208, EC 1.1.1.153). Catalysed by sepiapterin reductase: 119591530.

## Reaction sequence 18
1) UDP <=> dUDP. Reaction R02018 (RnrL, 119569771, 119585884), as in step 7 of reaction sequence 8.
2) dUDP <=> dUTP. Reaction R02331 (nmdyn-D7, 119591957), as in step 8 of reaction sequence 8.
3) dUTP <=> dUMP. dUTP + H2O <=> dUMP + Diphosphate (R02100, EC 3.6.1.23). Catalysed by dUTP diphosphatase: dUTPase (119590941).
4) dUMP <=> dTMP. dUMP + 5,10-Methylenetetrahydrofolate <=> Dihydrofolate + dTMP (R02101, EC 2.1.1.45). Catalysed by thymidylate synthase: 119595881.
5) dTMP <=> dTDP. ATP + dTMP <=> ADP + dTDP (R02094, EC 2.7.4.9). Catalysed by dTMP kinase: 119570435, 119589945, 119589947.
6) dTDP <=> dTTP. ATP + dTDP <=> ADP + dTTP (R02093, EC 2.7.4.6). Catalysed by nucleoside-diphosphate kinase: nmdyn-D7, 119591957.

## Reaction sequence 19
1) IMP <=> Xanthosine 5'-phosphate. IMP + NAD+ + H2O <=> Xanthosine 5'-phosphate + NADH + H+ (R01130, EC 1.1.1.205). Catalysed by IMP dehydrogenase: ras (119587818).
2) Xanthosine 5'-phosphate <=> GMP. ATP + Xanthosine 5'-phosphate + Ammonia <=> AMP + Diphosphate + GMP (R01230, EC 6.3.5.2). Catalysed by GMP synthase (glutamine-hydrolysing): bur (119583474). Alternatively: ATP + Xanthosine 5'-phosphate + L-Glutamine + H2O <=> AMP + Diphosphate + GMP + L-Glutamate (R01231, EC 6.3.5.2). Catalysed by GMP synthase (glutamine-hydrolysing): bur.
3) GMP <=> GDP. ATP + GMP <=> ADP + GDP (R00332, EC 2.7.4.8). Catalysed by guanylate kinase: 119582858.
4) GDP <=> GTP. ATP + GDP <=> ADP + GTP (R00330, EC 2.7.4.6). Catalysed by nucleoside-diphosphate kinase: nmdyn-D7, 119591957.

## Reaction sequence 20
1) UMP <=> UDP. ATP + UMP <=> ADP + UDP (R00158, EC 2.7.4.14). Catalysed by UMP-CMP kinase: 119586799, Dak1 (119587079).
2) UDP <=> UTP. ATP + UDP <=> ADP + UTP (R00156, EC 2.7.4.6). Catalysed by nucleoside-diphosphate kinase: nmdyn-D7, 119591957.
3) UTP <=> CTP. ATP + UTP + Ammonia <=> ADP + Orthophosphate + CTP (R00571, EC 6.3.4.2). Catalysed by CTP synthase: Ctps (119591948). Alternatively: ATP + UTP + L-Glutamine + H2O <=> ADP + Orthophosphate + CTP + L-Glutamate (R00573, EC 6.3.4.2). Catalysed by CTP synthase: Ctps.
4) CTP <=> CDP. ATP + CDP <=> ADP + CTP (R00570, EC 2.7.4.6). Catalysed by nucleoside-diphosphate kinase: nmdyn-D7, 119591957.

## Reaction sequence 21
1) Tetrahydrofolate <=> 5,10-Methylenetetrahydrofolate. 5,10-Methylenetetrahydrofolate + Glycine + H2O <=> Tetrahydrofolate + L-Serine (R00945, EC 2.1.2.1). Catalysed by glycine hydroxymethyltransferase: 119581859, Shmt (119588500).
2) 5,10-Methylenetetrahydrofolate <=> 5,10-Methenyltetrahydrofolate. 5,10-Methylenetetrahydrofolate + NADP+ <=> 5,10-Methenyltetrahydrofolate + NADPH (R01220, EC 1.5.1.5). Catalysed by methylenetetrahydrofolate dehydrogenase (NADP+) / methenyltetrahydrofolate cyclohydrolase / formyltetrahydrofolate synthetase: pug (119594134). Alternatively: 5,10-Methylenetetrahydrofolate + NAD+ <=> 5,10-Methenyltetrahydrofolate + NADH (R01218, EC 1.5.1.15). Catalysed by methylenetetrahydrofolate dehydrogenase(NAD+) / 5,10-methenyltetrahydrofolate cyclohydrolase: Nmdmc (119585887).
3) 5,10-Methenyltetrahydrofolate <=> 10-Formyltetrahydrofolate. 5,10-Methenyltetrahydrofolate + H2O <=> 10-Formyltetrahydrofolate + H+ (R01655, EC 3.5.4.9). Catalysed by methylenetetrahydrofolate dehydrogenase (NADP+) / methenyltetrahydrofolate cyclohydrolase / formyltetrahydrofolate synthetase: pug; methylenetetrahydrofolate dehydrogenase(NAD+) / 5,10-methenyltetrahydrofolate cyclohydrolase: Nmdmc.
4) 10-Formyltetrahydrofolate <=> Tetrahydrofolate. Tetrahydrofolate + Formate + ATP <=> ADP + Orthophosphate + 10-Formyltetrahydrofolate (R00943, EC 6.3.4.3). Catalysed by methylenetetrahydrofolate dehydrogenase (NADP+) / methenyltetrahydrofolate cyclohydrolase / formyltetrahydrofolate synthetase: pug.

## Reaction sequence 22
1) L-Tyrosine <=> 3-(4-Hydroxyphenyl)pyruvate. L-Tyrosine + 2-Oxoglutarate <=> 3-(4-Hydroxyphenyl)pyruvate + L-Glutamate (R00734, EC 2.6.1.1, 2.6.1.5). Catalysed by tyrosine aminotransferase: 119582467; aspartate aminotransferase, cytoplasmic: Got1 (119593398); aspartate aminotransferase, mitochondrial: Got2 (119575290).
2) 3-(4-Hydroxyphenyl)pyruvate <=> Homogentisate. 3-(4-Hydroxyphenyl)pyruvate + Oxygen <=> Homogentisate + CO2 (R02521, EC 1.13.11.27). Catalysed by 4-hydroxyphenylpyruvate dioxygenase: 119594129.
3) Homogentisate <=> 4-Maleylacetoacetate. Homogentisate + Oxygen <=> 4-Maleylacetoacetate (R02519, EC 1.13.11.5). Catalysed by homogentisate 1,2-dioxygenase: hgo (119581115).
4) 4-Maleylacetoacetate <=> 4-Fumarylacetoacetate (R03181, EC 5.2.1.2). Catalysed by maleylacetoacetate isomerase: 119578078.
5) 4-Fumarylacetoacetate <=> Acetoacetate + Fumarate. Acetoacetate + Fumarate <=> 4-Fumarylacetoacetate + H2O (R01364, EC 3.7.1.2). Catalysed by fumarylacetoacetase: Faa (119591346).

## Reaction sequence 23
1) Pantothenate <=> D-4'-Phosphopantothenate. ATP + Pantothenate <=> ADP + D-4'-Phosphopantothenate (R03018, EC 2.7.1.33). Catalysed by type II pantothenate kinase: fbl (119572187).
2) D-4'-Phosphopantothenate <=> (R)-4'-Phosphopantothenoyl-L-cysteine. ATP + D-4'-Phosphopantothenate + L-Cysteine <=> AMP + Diphosphate + (R)-4'-Phosphopantothenoyl-L-cysteine (R04230, EC 6.3.2.51). Catalysed by phosphopantothenate---cysteine ligase (ATP): Ppcs (119584523).
3) (R)-4'-Phosphopantothenoyl-L-cysteine <=> Pantetheine 4'-phosphate. (R)-4'-Phosphopantothenoyl-L-cysteine <=> Pantetheine 4'-phosphate + CO2 (R03269, EC 4.1.1.36). Catalysed by phosphopantothenoylcysteine decarboxylase: Ppcdc (119584578).
4) Pantetheine 4'-phosphate <=> Dephospho-CoA. ATP + Pantetheine 4'-phosphate <=> Diphosphate + Dephospho-CoA (R03035, EC 2.7.7.3). Catalysed by phosphopantetheine adenylyltransferase / dephospho-CoA kinase: Ppat-Dpck (119594557).
5) Dephospho-CoA <=> CoA. ATP + Dephospho-CoA <=> ADP + CoA (R00130, EC 2.7.1.24). Catalysed by phosphopantetheine adenylyltransferase / dephospho-CoA kinase: Ppat-Dpck.

## Reaction sequence 24
1) Palmitoyl-CoA <=> 3-Dehydrosphinganine. Palmitoyl-CoA + L-Serine <=> 3-Dehydrosphinganine + CoA + CO2 (R01281, EC 2.3.1.50). Catalysed by serine palmitoyltransferase: Spt-I (119583389), lace (119595077).
2) 3-Dehydrosphinganine <=> Sphinganine. Sphinganine + NADP+ <=> 3-Dehydrosphinganine + NADPH + H+ (R02978, EC 1.1.1.102). Catalysed by 3-dehydrosphinganine reductase: Kdsr (119596459).
3) Sphinganine <=> Dihydroceramide. Acyl-CoA + Sphinganine <=> CoA + Dihydroceramide (R06517, EC 2.3.1.291). Catalysed by sphingoid base N-palmitoyltransferase: 119581958, 119581959, 119581961, 119581962.
4) Dihydroceramide <=> N-Acylsphingosine. Dihydroceramide + 2 Ferrocytochrome b5 + Oxygen + 2 H+ <=> N-Acylsphingosine + 2 Ferricytochrome b5 + 2 H2O (R06519, EC 1.14.19.17). Catalysed by sphingolipid 4-desaturase/C4-monooxygenase: ifc (119581070).
5) N-Acylsphingosine <=> Sphingosine. N-Acylsphingosine + H2O <=> Fatty acid + Sphingosine (R01494, EC 3.5.1.23). Catalysed by alkaline ceramidase: bwa (119583478); acid ceramidase: 119596965, 119597148; neutral ceramidase: CDase (119592073).

## Reaction sequence 25
1) (Glc)3 (GlcNAc)2 (Man)9 (Asn)1 <=> (Glc)2 (GlcNAc)2 (Man)9 (Asn)1. H2O + G00009 <=> beta-D-Glucose + G00171 (R05979, EC 3.2.1.106). Catalysed by mannosyl-oligosaccharide glucosidase: 119575518, 119577439.
2) (Glc)2 (GlcNAc)2 (Man)9 (Asn)1 <=> (Glc)1 (GlcNAc)2 (Man)9 (Asn)1. H2O + G00171 <=> D-Glucose + G00010 (R05980, EC 3.2.1.207). Catalysed by mannosyl-oligosaccharide alpha-1,3-glucosidase: GCS2alpha (119582989).
3) (Glc)1 (GlcNAc)2 (Man)9 (Asn)1 <=> (GlcNAc)2 (Man)9 (Asn)1. H2O + G00010 <=> D-Glucose + G00011 (R05981, EC 3.2.1.207). Catalysed by mannosyl-oligosaccharide alpha-1,3-glucosidase: GCS2alpha.
4) (GlcNAc)2 (Man)9 (Asn)1 <=> (GlcNAc)2 (Man)8 (Asn)1. H2O + G00011 <=> D-Mannose + G10694 (R06722, EC 3.2.1.209). Catalysed by endoplasmic reticulum Man9GlcNAc2 1,2-alpha-mannosidase: alpha-Man-Ib (119575095).
5) (GlcNAc)2 (Man)8 (Asn)1 <=> (GlcNAc)2 (Man)5 (Asn)1. G10694 + 3 H2O <=> G00012 + 3 D-Mannose (R12479, EC 3.2.1.113). Catalysed by mannosyl-oligosaccharide alpha-1,2-mannosidase: alpha-Man-Ia (119580261).

## Reaction sequence 26 (genes listed for only part of it)
1) Keratan sulfate <=> (Gal)2 (GlcNAc)2 (S)3. Reaction R07805. No gene is listed for this step.
2) (Gal)2 (GlcNAc)2 (S)3 <=> (Gal)2 (GlcNAc)2 (S)2. G01945 + H2O <=> G01977 + Sulfate (R07806, EC 3.1.6.4). Catalysed by N-acetylgalactosamine-6-sulfatase: 119595418.
3) (Gal)2 (GlcNAc)2 (S)2 <=> (Gal)1 (GlcNAc)2 (S)2. G01977 + H2O <=> G13073 + D-Galactose (R07807, EC 3.2.1.23). Catalysed by beta-galactosidase: 119597082.
4) (Gal)1 (GlcNAc)2 (S)2 <=> (Gal)1 (GlcNAc)2 (S)1. G13073 + H2O <=> G13074 + Sulfate (R07808, EC 3.1.6.14). Catalysed by N-acetylglucosamine-6-sulfatase: 119590746.
5) (Gal)1 (GlcNAc)2 (S)1 <=> (Gal)1 (GlcNAc)1 (S)1. G13074 + H2O <=> G01391 + N-Acetyl-D-glucosamine (R07809, EC 3.2.1.52). Catalysed by hexosaminidase: 119569580, 119569601, 119569621, 119573160, 119573161, 119577877, 119578031, 119592053.
- Alternative to steps 4-5: (Gal)1 (GlcNAc)2 (S)2 <=> (Gal)1 (GlcNAc)1 (S)1. G13073 + H2O <=> G01391 + N-Acetyl-D-glucosamine 6-sulfate (R07810, EC 3.2.1.52). Catalysed by hexosaminidase: 119569580, 119569601, 119569621, 119573160, 119573161, 119577877, 119578031, 119592053.

## Reaction sequence 27
1) GTP <=> (8S)-3',8-Cyclo-7,8-dihydroguanosine 5'-triphosphate. GTP + S-Adenosyl-L-methionine + Reduced acceptor <=> (8S)-3',8-Cyclo-7,8-dihydroguanosine 5'-triphosphate + 5'-Deoxyadenosine + L-Methionine + Acceptor (R09394, EC 4.1.99.22). Catalysed by GTP 3',8-cyclase / cyclic pyranopterin monophosphate synthase: Mocs1 (119598479).
2) (8S)-3',8-Cyclo-7,8-dihydroguanosine 5'-triphosphate <=> Precursor Z. (8S)-3',8-Cyclo-7,8-dihydroguanosine 5'-triphosphate + H2O <=> Precursor Z + Diphosphate (R11372, EC 4.6.1.17). Catalysed by GTP 3',8-cyclase / cyclic pyranopterin monophosphate synthase: Mocs1.
3) Precursor Z <=> Molybdopterin. Precursor Z + 2 Thiocarboxy-[sulfur-carrier protein] <=> Molybdopterin + 2 Sulfur-carrier protein (R09395, EC 2.8.1.12). Catalysed by molybdopterin synthase catalytic subunit: 119574149.
4) Molybdopterin <=> Adenylated molybdopterin. ATP + Molybdopterin <=> Diphosphate + Adenylated molybdopterin (R09726, EC 2.7.7.75). Catalysed by gephyrin: cin (119591506).
5) Adenylated molybdopterin <=> Molybdoenzyme molybdenum cofactor. Adenylated molybdopterin + Molybdate <=> Molybdoenzyme molybdenum cofactor + AMP + H2O (R09735, EC 2.10.1.1). Catalysed by gephyrin: cin.

## Reaction sequence 28
1) GMP <=> Guanosine. GMP + H2O <=> Guanosine + Orthophosphate (R01227, EC 3.1.3.5). Catalysed by 5'-nucleotidase: Nt5b, 119582804.
2) Guanosine <=> Guanine. Guanosine + Orthophosphate <=> Guanine + alpha-D-Ribose 1-phosphate (R02147, EC 2.4.2.1). Catalysed by purine-nucleoside phosphorylase: 119598724.
3) Guanine <=> Xanthine. Guanine + H2O <=> Xanthine + Ammonia (R01676, EC 3.5.4.3). Catalysed by guanine deaminase: 119575234, DhpD (119575444).
4) Xanthine <=> Urate. Reaction R02103 (119576434, 119576435, 119584798, 119589554, 119590044, 119590688, 119590831, ry, 119593062), as in step 7 of reaction sequence 7. Alternatively: Reaction R02107 (119576434, 119576435, 119584798, 119589554, 119590044, 119590688, 119590831, ry, 119593062), as in step 7 of reaction sequence 7.

## Reaction sequence 29
1) L-Methionine <=> S-Adenosyl-L-methionine. Orthophosphate + Diphosphate + S-Adenosyl-L-methionine <=> ATP + L-Methionine + H2O (R00177, EC 2.5.1.6). Catalysed by S-adenosylmethionine synthetase: 119579076, 119596460, 119596462.
2) S-Adenosyl-L-methionine <=> S-Adenosyl-L-homocysteine. S-Adenosyl-L-methionine + DNA cytosine <=> S-Adenosyl-L-homocysteine + 5-Methylcytosine in DNA (R04858, EC 2.1.1.37). Catalysed by DNA (cytosine-5)-methyltransferase 1: 119580031.
3) S-Adenosyl-L-homocysteine <=> L-Homocysteine. S-Adenosyl-L-homocysteine + H2O <=> Adenosine + L-Homocysteine (R00192, EC 3.13.2.1). Catalysed by adenosylhomocysteinase: Ahcy (119568240), 119587901.
4) L-Serine + L-Homocysteine <=> L-Cystathionine. L-Serine + L-Homocysteine <=> L-Cystathionine + H2O (R01290, EC 4.2.1.22). Catalysed by cystathionine beta-synthase: 119591914.

## Reaction sequence 30
1) 1-Phosphatidyl-D-myo-inositol <=> 1-Phosphatidyl-1D-myo-inositol 4-phosphate. ATP + 1-Phosphatidyl-D-myo-inositol <=> ADP + 1-Phosphatidyl-1D-myo-inositol 4-phosphate (R03361, EC 2.7.1.67). Catalysed by phosphatidylinositol 4-kinase A: Pi4KIIIalpha (119592241); phosphatidylinositol 4-kinase type 2: Pi4KIIalpha (119594589); phosphatidylinositol 4-kinase B: fwd (119592471).
2) 1-Phosphatidyl-1D-myo-inositol 4-phosphate <=> 1-Phosphatidyl-D-myo-inositol 4,5-bisphosphate. ATP + 1-Phosphatidyl-1D-myo-inositol 4-phosphate <=> ADP + 1-Phosphatidyl-D-myo-inositol 4,5-bisphosphate (R03469, EC 2.7.1.68). Catalysed by 1-phosphatidylinositol-4-phosphate 5-kinase: PIP5K59B (119589154).
3) 1-Phosphatidyl-D-myo-inositol 4,5-bisphosphate <=> D-myo-Inositol 1,4,5-trisphosphate. 1-Phosphatidyl-D-myo-inositol 4,5-bisphosphate + H2O <=> D-myo-Inositol 1,4,5-trisphosphate + 1,2-Diacyl-sn-glycerol (R03435, EC 3.1.4.11). Catalysed by phosphatidylinositol phospholipase C, gamma-1: sl (119584399); phosphatidylinositol phospholipase C, delta: 119588764; phosphatidylinositol phospholipase C, beta: Plc21C (119568442), norpA (119588855).
4) D-myo-Inositol 1,4,5-trisphosphate <=> 1D-myo-Inositol 1,3,4,5-tetrakisphosphate. ATP + D-myo-Inositol 1,4,5-trisphosphate <=> ADP + 1D-myo-Inositol 1,3,4,5-tetrakisphosphate (R03433, EC 2.7.1.127). Catalysed by 1D-myo-inositol-triphosphate 3-kinase: IP3K2 (119575099), IP3K1 (119591576).

## Reaction sequence 31 (genes listed for only part of it)
1) L-Histidine <=> Urocanate. L-Histidine <=> Urocanate + Ammonia (R01168, EC 4.3.1.3). Catalysed by histidine ammonia-lyase: 119597469.
2) Urocanate <=> 4-Imidazolone-5-propanoate. 4-Imidazolone-5-propanoate <=> Urocanate + H2O (R02914, EC 4.2.1.49). Catalysed by urocanate hydratase: 119580237.
3) 4-Imidazolone-5-propanoate <=> N-Formimino-L-glutamate. 4-Imidazolone-5-propanoate + H2O <=> N-Formimino-L-glutamate (R02288, EC 3.5.2.7). Catalysed by imidazolonepropionase: 119576305.
4) N-Formimino-L-glutamate <=> N-Formyl-L-glutamate. Reaction R02286. No gene is listed for this step.
5) N-Formyl-L-glutamate <=> L-Glutamate. Reaction R00525. No gene is listed for this step.
- Alternative to steps 4-5: N-Formimino-L-glutamate <=> L-Glutamate. 5-Formiminotetrahydrofolate + L-Glutamate <=> Tetrahydrofolate + N-Formimino-L-glutamate (R02287, EC 2.1.2.5). Catalysed by glutamate formiminotransferase / formiminotetrahydrofolate cyclodeaminase: 119580870.

## Reaction sequence 32
1) D-Galactose <=> alpha-D-Galactose (R10619, EC 5.1.3.3). Catalysed by aldose 1-epimerase: 119590787.
2) alpha-D-Galactose <=> alpha-D-Galactose 1-phosphate. ATP + alpha-D-Galactose <=> ADP + alpha-D-Galactose 1-phosphate (R01092, EC 2.7.1.6). Catalysed by galactokinase: 119597216.
3) alpha-D-Galactose 1-phosphate + UDP-glucose <=> UDP-alpha-D-galactose + D-Glucose 1-phosphate. UDP-glucose + alpha-D-Galactose 1-phosphate <=> D-Glucose 1-phosphate + UDP-alpha-D-galactose (R00955, EC 2.7.7.12). Catalysed by UDPglucose--hexose-1-phosphate uridylyltransferase: Galt (119586329).
4) UDP-alpha-D-galactose <=> UDP-glucose. UDP-glucose <=> UDP-alpha-D-galactose (R00291, EC 5.1.3.2). Catalysed by UDP-glucose 4-epimerase: Gale (119576080), 119577855, 119598441.

## Reaction sequence 33
1) Acetyl-CoA <=> Malonyl-CoA. ATP + Acetyl-CoA + HCO3- <=> ADP + Orthophosphate + Malonyl-CoA (R00742, EC 6.4.1.2). Catalysed by acetyl-CoA carboxylase / biotin carboxylase 1: ACC (119571426).
2) Malonyl-CoA <=> Malonyl-[acyl-carrier protein]. Malonyl-CoA + Acyl-carrier protein <=> CoA + Malonyl-[acyl-carrier protein] (R01626, EC 2.3.1.39, 2.3.1.85). Catalysed by [acyl-carrier-protein] S-malonyltransferase: beg (119587779); fatty acid synthase, animal type: 119577867.
3) From the substrate of step 1: Acetyl-CoA <=> Acetyl-[acyl-carrier protein]. Acetyl-CoA + Acyl-carrier protein <=> CoA + Acetyl-[acyl-carrier protein] (R01624, EC 2.3.1.85). Catalysed by fatty acid synthase, animal type: 119577867.
4) Acetyl-[acyl-carrier protein] + Malonyl-[acyl-carrier protein] <=> Acetoacetyl-[acp]. Reaction R04355 (119577867, 119590621), as in step 1 of reaction sequence 1.

## Reaction sequence 34
1) sn-Glycerol 3-phosphate <=> 1-Acyl-sn-glycerol 3-phosphate. sn-Glycerol 3-phosphate + Acyl-CoA <=> 1-Acyl-sn-glycerol 3-phosphate + CoA (R00851, EC 2.3.1.15). Catalysed by glycerol-3-phosphate O-acyltransferase 1/2: 119582708; glycerol-3-phosphate O-acyltransferase 3/4: Gpat4 (119586933), 119591168, 119591375, 119591496.
2) 1-Acyl-sn-glycerol 3-phosphate <=> Phosphatidate. Phosphatidate + CoA <=> 1-Acyl-sn-glycerol 3-phosphate + Acyl-CoA (R02241, EC 2.3.1.51). Catalysed by lysophosphatidate acyltransferase: 119591925; lysocardiolipin and lysophospholipid acyltransferase: 119579038; lysophosphatidic acid acyltransferase / lysophosphatidylinositol acyltransferase: 119575570; lysophosphatidiate acyltransferase: 119573319.
3) Phosphatidate <=> 1,2-Diacyl-sn-glycerol. Phosphatidate + H2O <=> 1,2-Diacyl-sn-glycerol + Orthophosphate (R02239, EC 3.1.3.4). Catalysed by phospholipid phosphatase: 119588738, 119588783; phosphatidate phosphatase LPIN: Lpin (119586002).
4) 1,2-Diacyl-sn-glycerol <=> Triacylglycerol. Triacylglycerol + CoA <=> 1,2-Diacyl-sn-glycerol + Acyl-CoA (R02251, EC 2.3.1.20). Catalysed by diacylglycerol O-acyltransferase 1: mdy (119588678).

## Reaction sequence 35
1) L-Ornithine <=> L-Glutamate 5-semialdehyde. L-Ornithine + 2-Oxoglutarate <=> L-Glutamate 5-semialdehyde + L-Glutamate (R00667, EC 2.6.1.13). Catalysed by ornithine--oxo-acid transaminase: Oat (119582675).
2) L-Glutamate 5-semialdehyde <=> (S)-1-Pyrroline-5-carboxylate. L-Glutamate 5-semialdehyde <=> (S)-1-Pyrroline-5-carboxylate + H2O (R03314). Non-enzymatic.
3) (S)-1-Pyrroline-5-carboxylate <=> L-Proline. L-Proline + NAD+ <=> (S)-1-Pyrroline-5-carboxylate + NADH + H+ (R01248, EC 1.5.1.2). Catalysed by pyrroline-5-carboxylate reductase: 119581978, 119597566, 119597567. Alternatively: L-Proline + NADP+ <=> (S)-1-Pyrroline-5-carboxylate + NADPH + H+ (R01251, EC 1.5.1.2). Catalysed by pyrroline-5-carboxylate reductase: 119581978, 119597566, 119597567.
4) L-Proline <=> (S)-1-Pyrroline-5-carboxylate. L-Proline + Quinone <=> (S)-1-Pyrroline-5-carboxylate + Hydroquinone (R01253, EC 1.5.5.2). Catalysed by proline dehydrogenase: slgA (119568151).

## Reaction sequence 36
1) C22970 <=> C22971. C22970 + H2O <=> C22971 + Hexadecanoic acid (R13398, EC 3.-.-.-). Catalysed by GPI inositol-deacylase: 119580035.
2) C22971 <=> C22963. C22971 + H2O <=> C22963 + Ethanolamine phosphate (R13399, EC 3.1.-.-). Catalysed by ethanolamine phosphate phosphodiesterase: PGAP5 (119598114).
3) C22963 <=> C22964. C22963 + H2O <=> C22964 + Unsaturated fatty acid (R13394, EC 3.1.1.-). Catalysed by post-GPI attachment to proteins factor 3: PGAP3 (119593837).
4) C22964 <=> C22965. C22964 + Stearoyl-CoA <=> C22965 + CoA (R13396, EC 2.3.1.-). Catalysed by post-GPI attachment to proteins factor 2: 119582000, 119590011.

## Reaction sequence 37
1) 3-Phospho-D-glycerate <=> 3-Phosphonooxypyruvate. 3-Phospho-D-glycerate + NAD+ <=> 3-Phosphonooxypyruvate + NADH + H+ (R01513, EC 1.1.1.95). Catalysed by D-3-phosphoglycerate dehydrogenase / 2-oxoglutarate reductase: 119589790.
2) 3-Phosphonooxypyruvate <=> O-Phospho-L-serine. O-Phospho-L-serine + 2-Oxoglutarate <=> 3-Phosphonooxypyruvate + L-Glutamate (R04173, EC 2.6.1.52). Catalysed by phosphoserine aminotransferase: 119599182.
3) O-Phospho-L-serine <=> L-Serine. O-Phospho-L-serine + H2O <=> L-Serine + Orthophosphate (R00582, EC 3.1.3.3). Catalysed by phosphoserine phosphatase: 119578613, 119582245.

## Reaction sequence 38
1) L-Glutamate <=> 4-Aminobutanoate. L-Glutamate <=> 4-Aminobutanoate + CO2 (R00261, EC 4.1.1.15). Catalysed by glutamate decarboxylase: Gad1 (119576999).
2) 4-Aminobutanoate <=> Succinate semialdehyde. 4-Aminobutanoate + 2-Oxoglutarate <=> Succinate semialdehyde + L-Glutamate (R01648, EC 2.6.1.19). Catalysed by 4-aminobutyrate aminotransferase / (S)-3-amino-2-methylpropionate transaminase: Gabat (119576124).
3) Succinate semialdehyde <=> Succinate. Succinate semialdehyde + NAD+ + H2O <=> Succinate + NADH + H+ (R00713, EC 1.2.1.24). Catalysed by succinate-semialdehyde dehydrogenase: 119574106, 119577885.

## Reaction sequence 39
1) Dimethylallyl diphosphate + Isopentenyl diphosphate <=> Geranyl diphosphate. Dimethylallyl diphosphate + Isopentenyl diphosphate <=> Diphosphate + Geranyl diphosphate (R01658, EC 2.5.1.1). Catalysed by farnesyl diphosphate synthase: 119586416; geranylgeranyl diphosphate synthase, type III: 119587032, 119587373.
2) Geranyl diphosphate + Isopentenyl diphosphate <=> trans,trans-Farnesyl diphosphate. Geranyl diphosphate + Isopentenyl diphosphate <=> Diphosphate + trans,trans-Farnesyl diphosphate (R02003, EC 2.5.1.10). Catalysed by farnesyl diphosphate synthase: 119586416; geranylgeranyl diphosphate synthase, type III: 119587032, 119587373.
3) trans,trans-Farnesyl diphosphate + Isopentenyl diphosphate <=> Geranylgeranyl diphosphate. trans,trans-Farnesyl diphosphate + Isopentenyl diphosphate <=> Diphosphate + Geranylgeranyl diphosphate (R02061, EC 2.5.1.29). Catalysed by geranylgeranyl diphosphate synthase, type III: 119587032, 119587373.

## Reaction sequence 40
1) (Gal)2 (GlcA)1 (Xyl)1 (Ser)1 <=> (Gal)2 (GalNAc)1 (GlcA)1 (Xyl)1 (Ser)1. UDP-N-acetyl-D-galactosamine + G00157 <=> UDP + G00158 (R05929, EC 2.4.1.174). Catalysed by chondroitin sulfate N-acetylgalactosaminyltransferase 1/2: 119572550, 119588663, Csgalnact (119591125).

The pathway described above: Metabolic pathways - Penaeus monodon (black tiger shrimp)
KEGG pathway pmoo01100
